Pathway: Phenylalanine metabolism - Flavobacterium psychrophilum 950106-1/1
KEGG pathway fpq00360
Organism: Flavobacterium psychrophilum 950106-1/1 (Prokaryotes > Bacteria > Bacteroidota > Flavobacterium)
Derived from the reference map by orthology, which does not show that the pathway is active here.
Class: Metabolism > Amino acid metabolism

Reactions:
  Phenylacetic acid => Phenylacetyl-CoA. ATP + Phenylacetic acid + CoA <=> AMP + Diphosphate + Phenylacetyl-CoA (R02539, EC 6.2.1.30). Catalysed by phenylacetate-CoA ligase: IB65_11370.
  Phenylacetyl-CoA => 2-(1,2-Epoxy-1,2-dihydrophenyl)acetyl-CoA. Phenylacetyl-CoA + Oxygen + NADPH + H+ <=> 2-(1,2-Epoxy-1,2-dihydrophenyl)acetyl-CoA + H2O + NADP+ (R09838, EC 1.14.13.149). Catalysed by ring-1,2-phenylacetyl-CoA epoxidase subunit PaaE: IB65_12470.
  (3S)-3-Hydroxyadipyl-CoA => 3-Oxoadipyl-CoA. (3S)-3-Hydroxyadipyl-CoA + NAD+ <=> 3-Oxoadipyl-CoA + NADH + H+ (R06941, EC 1.1.1.157). Catalysed by 3-hydroxybutyryl-CoA dehydrogenase: IB65_04595, IB65_09560.
  Phenylpyruvate <=> L-Phenylalanine. L-Phenylalanine + 2-Oxoglutarate <=> Phenylpyruvate + L-Glutamate (R00694, EC 2.6.1.1, 2.6.1.9). Catalysed by aspartate aminotransferase: IB65_01935, IB65_08430; histidinol-phosphate aminotransferase: IB65_04410.
  Phenylpyruvate => 2-Hydroxyphenylacetate. Phenylpyruvate + Oxygen <=> 2-Hydroxyphenylacetate + CO2 (R01372, EC 1.13.11.27). Catalysed by 4-hydroxyphenylpyruvate dioxygenase: IB65_01030.
  L-Phenylalanine => 2-Phenylacetamide. L-Phenylalanine + Oxygen <=> 2-Phenylacetamide + CO2 (R00698, EC 1.11.1.21). Catalysed by catalase-peroxidase: IB65_08610.
  L-Phenylalanine => L-Tyrosine. Tetrahydrobiopterin + L-Phenylalanine + Oxygen <=> Dihydrobiopterin + L-Tyrosine + H2O (R01795, EC 1.14.16.1). Catalysed by phenylalanine-4-hydroxylase: IB65_09790.
